# Metabolic pathways - Pseudorca crassidens (false killer whale) (part 3 of 5)
KEGG pathway pcrs01100
Organism: Pseudorca crassidens (false killer whale)
The steps and any description are KEGG's general ones. This genome's genes are matched to them by orthology.
Only part of this genome's gene assignments is listed here.

Further reactions
- Urocanate <=> 4-Imidazolone-5-propanoate. 4-Imidazolone-5-propanoate <=> Urocanate + H2O (R02914, EC 4.2.1.49). Catalysed by urocanate hydratase: UROC1 (137232857).
- (Gal)2 (GlcNAc)2 (S)3 <=> (Gal)2 (GlcNAc)2 (S)2. G01945 + H2O <=> G01977 + Sulfate (R07806, EC 3.1.6.4). Catalysed by N-acetylgalactosamine-6-sulfatase: GALNS (137214693).
- (Gal)1 (GlcNAc)2 (S)2 <=> (Gal)1 (GlcNAc)2 (S)1. G13073 + H2O <=> G13074 + Sulfate (R07808, EC 3.1.6.14). Catalysed by N-acetylglucosamine-6-sulfatase: GNS.
- 6-Pyruvoyltetrahydropterin <=> Tetrahydrobiopterin. Tetrahydrobiopterin + 2 NADP+ <=> 6-Pyruvoyltetrahydropterin + 2 NADPH + 2 H+ (R08208, EC 1.1.1.153). Catalysed by sepiapterin reductase: SPR (137206111).
- dTMP <=> dTDP. ATP + dTMP <=> ADP + dTDP (R02094, EC 2.7.4.9). Catalysed by dTMP kinase: DTYMK (137225997).
- UDP-N-acetyl-alpha-D-glucosamine <=> N-Acetyl-D-mannosamine. UDP-N-acetyl-alpha-D-glucosamine + H2O <=> N-Acetyl-D-mannosamine + UDP (R00414, EC 3.2.1.183). Catalysed by bifunctional UDP-N-acetylglucosamine 2-epimerase / N-acetylmannosamine kinase: GNE (137227691).
- N-Acetyl-D-mannosamine <=> N-Acetyl-D-mannosamine 6-phosphate. ATP + N-Acetyl-D-mannosamine <=> ADP + N-Acetyl-D-mannosamine 6-phosphate (R02705, EC 2.7.1.60). Catalysed by bifunctional UDP-N-acetylglucosamine 2-epimerase / N-acetylmannosamine kinase: GNE.
- CMP-N-acetylneuraminate <=> CMP-N-glycoloylneuraminate. CMP-N-acetylneuraminate + 2 Ferrocytochrome b5 + Oxygen + 2 H+ <=> CMP-N-glycoloylneuraminate + 2 Ferricytochrome b5 + H2O (R01115, EC 1.14.18.2). Catalysed by CMP-N-acetylneuraminate monooxygenase: LOC137231652 (137231652).
- (2R)-3-Sulfolactate <=> 3-Sulfopyruvate. (2R)-3-Sulfolactate + NAD+ <=> 3-Sulfopyruvate + NADH + H+ (R07136, EC 1.1.1.37). Catalysed by malate dehydrogenase: MDH2.
- L-Aspartate <=> beta-Alanine. L-Aspartate <=> beta-Alanine + CO2 (R00489, EC 4.1.1.15). Catalysed by glutamate decarboxylase: GAD2 (137205375), GAD1 (137226537).
- Propanoyl-CoA <=> Propenoyl-CoA. Propanoyl-CoA + Oxygen <=> Propenoyl-CoA + Hydrogen peroxide (R12356, EC 1.3.3.6). Catalysed by acyl-CoA oxidase: ACOX1, ACOX3.
- 3-Hydroxypropionyl-CoA <=> 3-Hydroxypropanoate. 3-Hydroxypropanoate + CoA <=> 3-Hydroxypropionyl-CoA + H2O (R03158, EC 3.1.2.4). Catalysed by 3-hydroxyisobutyryl-CoA hydrolase: HIBCH (137226406).
- Sphinganine <=> Dihydroceramide. Acyl-CoA + Sphinganine <=> CoA + Dihydroceramide (R06517, EC 2.3.1.297, 2.3.1.298). Catalysed by very-long-chain ceramide synthase / ultra-long-chain ceramide synthase: CERS3 (137233147).
- (GalNAc)2 (GlcA)1 (LIdoA)1 (S)2 <=> (GalNAc)2 (GlcA)1 (S)2. G13042 + H2O <=> G12336 + L-Iduronic acid (R07822, EC 3.2.1.76). Catalysed by L-iduronidase: IDUA.
- (GalNAc)2 (GlcA)1 (S)1 <=> DWA-2. G13043 + H2O <=> DWA-2 + N-Acetylgalactosamine (R07824, EC 3.2.1.35). Catalysed by hyaluronoglucosaminidase: HYAL3 (137232471).
- Sarcosine <=> Glycine. Sarcosine + H2O + Oxygen <=> Glycine + Formaldehyde + Hydrogen peroxide (R00610, EC 1.5.3.1). Catalysed by sarcosine oxidase / L-pipecolate oxidase: PIPOX (137211811).
- 3-Aminopropanal <=> beta-Alanine. 3-Aminopropanal + NAD+ + H2O <=> beta-Alanine + NADH + H+ (R00904, EC 1.2.1.3). Catalysed by aldehyde dehydrogenase family 9 member A1: ALDH9A1 (137219624).
- L-Glutamate + L-Cysteine <=> gamma-L-Glutamyl-L-cysteine. ATP + L-Glutamate + L-Cysteine <=> ADP + Orthophosphate + gamma-L-Glutamyl-L-cysteine (R00894, EC 6.3.2.2). Catalysed by glutamate---cysteine ligase catalytic subunit: GCLC (137232149).
- Androstenedione <=> Testosterone. Testosterone + NAD+ <=> Androstenedione + NADH + H+ (R01836, EC 1.1.1.239). Catalysed by 17beta-estradiol 17-dehydrogenase / 3alpha(17beta)-hydroxysteroid dehydrogenase (NAD+): HSD17B2 (137214496).
- Testosterone <=> Dihydrotestosterone. Dihydrotestosterone + NADP+ <=> Testosterone + NADPH + H+ (R02497, EC 1.3.1.22). Catalysed by 3-oxo-5-alpha-steroid 4-dehydrogenase 2: SRD5A2 (137205312); 3-oxo-5-alpha-steroid 4-dehydrogenase 3 / polyprenol reductase: SRD5A3 (137223726), LOC137230035 (137230035).
- Cortisol <=> Cortisone. Cortisol + NADP+ <=> Cortisone + NADPH + H+ (R02836, EC 1.1.1.146). Catalysed by corticosteroid 11-beta-dehydrogenase isozyme 1: HSD11B1 (137219872), HSD11B1L (137222604).
- IMP <=> N6-(1,2-Dicarboxyethyl)-AMP. GTP + IMP + L-Aspartate <=> GDP + Orthophosphate + N6-(1,2-Dicarboxyethyl)-AMP (R01135, EC 6.3.4.4). Catalysed by adenylosuccinate synthase: ADSS1 (137211212), ADSS2 (137220029).
- Xanthosine 5'-phosphate <=> GMP. ATP + Xanthosine 5'-phosphate + Ammonia <=> AMP + Diphosphate + GMP (R01230, EC 6.3.5.2). Catalysed by GMP synthase (glutamine-hydrolysing): GMPS (137224836).
- Xanthosine 5'-phosphate <=> GMP. ATP + Xanthosine 5'-phosphate + L-Glutamine + H2O <=> AMP + Diphosphate + GMP + L-Glutamate (R01231, EC 6.3.5.2). Catalysed by GMP synthase (glutamine-hydrolysing): GMPS.
- Glycerone <=> Glycerone phosphate. ATP + Glycerone <=> ADP + Glycerone phosphate (R01011, EC 2.7.1.29). Catalysed by triose/dihydroxyacetone kinase / FAD-AMP lyase (cyclizing): TKFC (137230143).
- L-Arginine <=> Agmatine. L-Arginine <=> Agmatine + CO2 (R00566, EC 4.1.1.19). Catalysed by arginine decarboxylase: AZIN2 (137218466).
- N4-Acetylaminobutanal <=> 4-Acetamidobutanoate. N4-Acetylaminobutanal + NAD+ + H2O <=> 4-Acetamidobutanoate + NADH + H+ (R05050, EC 1.2.1.3). Catalysed by aldehyde dehydrogenase family 9 member A1: ALDH9A1.
- (Xyl)1 (Ser)1 <=> (Gal)1 (Xyl)1 (Ser)1. UDP-D-galactose + G00154 <=> UDP + G00155 (R05926, EC 2.4.1.133). Catalysed by xylosylprotein 4-beta-galactosyltransferase: B4GALT7 (137222024).
- L-Noradrenaline <=> L-Adrenaline. S-Adenosyl-L-methionine + L-Noradrenaline <=> S-Adenosyl-L-homocysteine + L-Adrenaline (R02533, EC 2.1.1.28). Catalysed by phenylethanolamine N-methyltransferase: PNMT (137212267).
- C22963 <=> C22964. C22963 + H2O <=> C22964 + Unsaturated fatty acid (R13394, EC 3.1.1.-). Catalysed by post-GPI attachment to proteins factor 3: PGAP3 (137212266).
- O-Phospho-L-serine <=> L-Serine. O-Phospho-L-serine + H2O <=> L-Serine + Orthophosphate (R00582, EC 3.1.3.3). Catalysed by phosphoserine phosphatase: PSPH (137206860).
- Phenylpyruvate <=> L-Phenylalanine. L-Phenylalanine + 2-Oxoglutarate <=> Phenylpyruvate + L-Glutamate (R00694, EC 2.6.1.1, 2.6.1.5). Catalysed by tyrosine aminotransferase: TAT; aspartate aminotransferase, mitochondrial: GOT2.
- L-Glutamate <=> 4-Aminobutanoate. L-Glutamate <=> 4-Aminobutanoate + CO2 (R00261, EC 4.1.1.15). Catalysed by glutamate decarboxylase: GAD2, GAD1.
- (Gal)2 (GlcA)1 (GlcNAc)1 (Xyl)1 (Ser)1 <=> (Gal)2 (GlcA)2 (GlcNAc)1 (Xyl)1 (Ser)1. UDP-D-glucuronate + G00162 <=> UDP + G00163 (R05935, EC 2.4.1.225). Catalysed by glucuronyl/N-acetylglucosaminyl transferase EXT2: EXT2 (137230269).
- Calcidiol <=> Calcitriol. Calcidiol + 2 Reduced adrenal ferredoxin + 2 H+ + Oxygen <=> Calcitriol + Oxidized adrenal ferredoxin + H2O (R03610, EC 1.14.15.18). Catalysed by calcidiol 1-monooxygenase (25-hydroxyvitamin D3 1alpha-hydroxylase): CYP27B1 (137202123).
- GD3 <=> GT3. CMP-N-acetylneuraminate + GD3 <=> CMP + GT3 (R05947, EC 2.4.3.8). Catalysed by alpha-N-acetyl-neuraminate alpha-2,8-sialyltransferase (sialyltransferase 8E): ST8SIA5 (137203317).
- D-Mannose <=> D-Mannose 6-phosphate. ATP + D-Mannose <=> ADP + D-Mannose 6-phosphate (R01326, EC 2.7.1.1). Catalysed by hexokinase: HK2, HK1, HKDC1, HK3.
- Glucosylceramide <=> Lactosylceramide. Glucosylceramide + UDP-alpha-D-galactose <=> Lactosylceramide + UDP (R03354, EC 2.4.1.274). Catalysed by beta-1,4-galactosyltransferase 6: B4GALT6 (137203373); beta-1,4-galactosyltransferase 5: B4GALT5 (137207980), LOC137226359 (137226359).
- Sphingosine <=> Sphingosine 1-phosphate. Sphingosine + ATP <=> Sphingosine 1-phosphate + ADP (R01926, EC 2.7.1.91). Catalysed by sphingosine kinase: SPHK1 (137212366), SPHK2 (137215524).
- Choline <=> Betaine aldehyde. Choline + Acceptor <=> Betaine aldehyde + Reduced acceptor (R01025, EC 1.1.99.1). Catalysed by choline dehydrogenase: CHDH (137232550).
- Lc3Cer <=> Lc4Cer. UDP-D-galactose + Lc3Cer <=> UDP + Lc4Cer (R06006, EC 2.4.1.86). Catalysed by beta-1,3-galactosyltransferase 2: B3GALT2 (137220137).
- Lc3Cer <=> Paragloboside. UDP-D-galactose + Lc3Cer <=> UDP + Paragloboside (R05977, EC 2.4.1.-). Catalysed by beta-1,4-galactosyltransferase 1: B4GALT1; beta-1,4-galactosyltransferase 2: B4GALT2; beta-1,4-galactosyltransferase 3: B4GALT3.
- D-Glucose 1-phosphate <=> D-Glucose 6-phosphate (R08639, EC 5.4.2.2). Catalysed by phosphoglucomutase: PGM1.
- Hexadecanoic acid <=> Palmitoyl-CoA. ATP + Hexadecanoic acid + CoA <=> AMP + Palmitoyl-CoA + Diphosphate (R01280, EC 6.2.1.3). Catalysed by long-chain-fatty-acid---CoA ligase: ACSL5 (137208762), ACSL1 (137215998), ACSL4 (137217225), ACSL6 (137221639), ACSL3 (137226155).
- Ubiquinone + NADH + H+ => Ubiquinol + NAD+. Ubiquinone + NADH + H+ + 4 H+ <=> Ubiquinol + NAD+ + 4 H+ (R11945, EC 7.1.1.2). Catalysed by NADH dehydrogenase (ubiquinone) Fe-S protein 8: NDUFS8 (137229884); NADH dehydrogenase (ubiquinone) flavoprotein 2: NDUFV2 (137203476).
- (Glc)3 (GlcNAc)2 (Man)9 (PP-Dol)1 + Protein asparagine <=> Dolichyl diphosphate + (Glc)3 (GlcNAc)2 (Man)9 (Asn)1. Protein asparagine + G00008 <=> Dolichyl diphosphate + G00009 (R05976, EC 2.4.99.18). Catalysed by dolichyl-diphosphooligosaccharide---protein glycosyltransferase: STT3A (137231015), STT3B (137232193); dolichyl-diphosphooligosaccharide---protein glycosyltransferase subunit 1 (ribophorin I): RPN1 (137232820); dolichyl-diphosphooligosaccharide---protein glycosyltransferase subunit 2 (ribophorin II): RPN2 (137207799); dolichyl-diphosphooligosaccharide---protein glycosyltransferase subunit DDOST/WBP1: DDOST (137216744).
- L-Lysine <=> N6-(L-1,3-Dicarboxypropyl)-L-lysine. N6-(L-1,3-Dicarboxypropyl)-L-lysine + NADP+ + H2O <=> L-Lysine + 2-Oxoglutarate + NADPH + H+ (R00716, EC 1.5.1.8). Catalysed by alpha-aminoadipic semialdehyde synthase: AASS (137229244).
- N6-(L-1,3-Dicarboxypropyl)-L-lysine <=> L-2-Aminoadipate 6-semialdehyde. N6-(L-1,3-Dicarboxypropyl)-L-lysine + NAD+ + H2O <=> L-Glutamate + L-2-Aminoadipate 6-semialdehyde + NADH + H+ (R02313, EC 1.5.1.9). Catalysed by alpha-aminoadipic semialdehyde synthase: AASS.
- 2-Oxoadipate <=> Glutaryl-CoA. 2-Oxoadipate + CoA + NAD+ <=> Glutaryl-CoA + CO2 + NADH + H+ (R01933, EC 1.2.1.-). Catalysed by dihydrolipoyl dehydrogenase: DLD.
- Malonyl-[acyl-carrier protein] + Hexadecanoyl-[acp] <=> 3-Oxostearoyl-[acp]. Hexadecanoyl-[acp] + Malonyl-[acyl-carrier protein] <=> 3-Oxostearoyl-[acp] + Acyl-carrier protein + CO2 (R07762, EC 2.3.1.179). Catalysed by 3-oxoacyl-[acyl-carrier-protein] synthase II: OXSM.
- Tetradecanoyl-[acp] <=> Tetradecanoic acid. Tetradecanoyl-[acp] + H2O <=> Acyl-carrier protein + Tetradecanoic acid (R08159, EC 3.1.2.14). Catalysed by fatty acid synthase, animal type: FASN.
- Hexadecanoyl-[acp] <=> Hexadecanoic acid. Hexadecanoyl-[acp] + H2O <=> Acyl-carrier protein + Hexadecanoic acid (R01706, EC 2.3.1.85). Catalysed by fatty acid synthase, animal type: FASN.
- Hexadecanoic acid <=> Palmitoyl-CoA. Palmitoyl-CoA + H2O <=> CoA + Hexadecanoic acid (R01274, EC 3.1.2.2, 3.1.2.22). Catalysed by palmitoyl-protein thioesterase: PPT1 (137218568), PPT2 (137231861); acyl-coenzyme A thioesterase 7: ACOT7 (137214489).
- Links Retinyl palmitate and Hexadecanoic acid + Retinol. Retinyl palmitate + H2O <=> Retinol + Hexadecanoic acid (R02368, EC 3.1.1.-). Catalysed by patatin-like phospholipase domain-containing protein 4: LOC137216945 (137216945), PNPLA4 (137217832).
- Retinol <=> Retinal. Retinol + NAD+ <=> Retinal + NADH + H+ (R02124, EC 1.1.1.105). Catalysed by dehydrogenase/reductase SDR family member 7C: DHRS7C (137211865).
- Retinal <=> beta-Carotene. beta-Carotene + Oxygen <=> 2 Retinal (R00032, EC 1.13.11.63). Catalysed by beta-carotene 15,15'-dioxygenase: BCO1 (137215000).
- Retinal <=> Retinoate. Retinal + NAD+ + H2O <=> Retinoate + NADH + H+ (R02123, EC 1.2.1.36). Catalysed by retinal dehydrogenase: ALDH1A1 (137227767), ALDH1A2 (137229932), ALDH1A3 (137233094).
- Retinoate <=> all-trans-4-Hydroxyretinoic acid. Retinoate + [Reduced NADPH---hemoprotein reductase] + Oxygen <=> all-trans-4-Hydroxyretinoic acid + [Oxidized NADPH---hemoprotein reductase] + H2O (R08392, EC 1.14.14.1, 1.14.14.-). Catalysed by cytochrome P450 family 1 subfamily A1: LOC137232195 (137232195); cytochrome P450 family 2 subfamily W1: CYP2W1 (137206515); cytochrome P450 family 26 subfamily B: CYP26B1 (137206114); cytochrome P450 family 26 subfamily C: CYP26C1 (137208435).
- Retinal <=> Retinoate. Retinal + Oxygen + H2O <=> Retinoate + Hydrogen peroxide (R02125, EC 1.2.3.1). Catalysed by aldehyde oxidase: AOX1 (137226352), LOC137226353 (137226353).
- Links Retinyl ester and 11-cis-Retinol. Retinyl ester + H2O <=> 11-cis-Retinol + Fatty acid (R08388, EC 3.1.1.64). Catalysed by retinoid isomerohydrolase / lutein isomerase: RPE65 (137218854).
- Pantetheine 4'-phosphate <=> Dephospho-CoA. Dephospho-CoA + H2O <=> Pantetheine 4'-phosphate + AMP (R03036, EC 3.6.1.9). Catalysed by ectonucleotide pyrophosphatase/phosphodiesterase family member 1/3: ENPP1 (137204535), ENPP3 (137204971).
- Acetyl-CoA <=> Malonyl-CoA. Malonyl-CoA <=> Acetyl-CoA + CO2 (R00233, EC 4.1.1.9). Catalysed by malonyl-CoA decarboxylase: MLYCD (137215020).
- Acetoacetyl-CoA <=> Acetoacetate. Succinyl-CoA + Acetoacetate <=> Succinate + Acetoacetyl-CoA (R00410, EC 2.8.3.5). Catalysed by 3-oxoacid CoA-transferase: LOC137218548 (137218548), OXCT1 (137221243).
- Cholesterol <=> Cholesterol sulfate. Cholesterol + Sulfate <=> Cholesterol sulfate + H2O (R08941, EC 3.1.6.2). Catalysed by steryl-sulfatase: LOC137217388 (137217388), LOC137217866 (137217866).
- Cholesterol <=> Cholesterol sulfate. Cholesterol + 3'-Phosphoadenylyl sulfate <=> Cholesterol sulfate + Adenosine 3',5'-bisphosphate (R08977, EC 2.8.2.2). Catalysed by alcohol sulfotransferase: SULT2B1 (137215038).
- 3alpha,7alpha-Dihydroxy-5beta-cholestane <=> 3alpha,7alpha,12alpha-Trihydroxy-5beta-cholestane. 3alpha,7alpha-Dihydroxy-5beta-cholestane + [Reduced NADPH---hemoprotein reductase] + Oxygen <=> 3alpha,7alpha,12alpha-Trihydroxy-5beta-cholestane + [Oxidized NADPH---hemoprotein reductase] + H2O (R07204, EC 1.14.14.139). Catalysed by sterol 12-alpha-hydroxylase: CYP8B1.
- Carnosine <=> beta-Alanyl-N(pi)-methyl-L-histidine. S-Adenosyl-L-methionine + Carnosine <=> S-Adenosyl-L-homocysteine + beta-Alanyl-N(pi)-methyl-L-histidine (R02144, EC 2.1.1.22). Catalysed by carnosine N-methyltransferase: CARNMT1 (137227754).
- beta-Alanine <=> Carnosine. Carnosine + H2O <=> beta-Alanine + L-Histidine (R01166, EC 3.4.13.20). Catalysed by beta-Ala-His dipeptidase: CNDP1 (137203189).
- beta-Alanine + N(pi)-Methyl-L-histidine <=> beta-Alanyl-N(pi)-methyl-L-histidine. beta-Alanyl-N(pi)-methyl-L-histidine + H2O <=> beta-Alanine + N(pi)-Methyl-L-histidine (R03288, EC 3.4.13.20). Catalysed by beta-Ala-His dipeptidase: CNDP1.
- Propanoyl-CoA <=> 2-Methylacetoacetyl-CoA. Propanoyl-CoA + Acetyl-CoA <=> CoA + 2-Methylacetoacetyl-CoA (R00927, EC 2.3.1.16). Catalysed by acetyl-CoA acyltransferase 2: ACAA2.
- L-Glutamate <=> L-Glutamine. L-Glutamine + H2O <=> L-Glutamate + Ammonia (R00256, EC 6.3.5.5). Catalysed by carbamoyl-phosphate synthase / aspartate carbamoyltransferase / dihydroorotase: CAD.
- 2-Oxoglutarate <=> L-Glutamate. L-Glutamate + NAD+ + H2O <=> 2-Oxoglutarate + Ammonia + NADH + H+ (R00243, EC 1.4.1.3). Catalysed by glutamate dehydrogenase (NAD(P)+): GLUD1.
- Glycine + 2-Oxoglutarate <=> Glyoxylate + L-Glutamate. Glycine + H2O + Oxygen <=> Glyoxylate + Ammonia + Hydrogen peroxide (R00366, EC 1.4.3.3). Catalysed by D-amino-acid oxidase: DAO (137203744).
- Glyoxylate <=> Glycolate. Glycolate + NADP+ <=> Glyoxylate + NADPH + H+ (R00465, EC 1.1.1.79). Catalysed by glyoxylate/hydroxypyruvate reductase: GRHPR.
- (4R)-4-Hydroxy-2-oxoglutarate <=> L-erythro-4-Hydroxyglutamate. L-erythro-4-Hydroxyglutamate + 2-Oxoglutarate <=> (4R)-4-Hydroxy-2-oxoglutarate + L-Glutamate (R05052, EC 2.6.1.1). Catalysed by aspartate aminotransferase, mitochondrial: GOT2.
- L-Serine + Glyoxylate <=> Glycine + Hydroxypyruvate. L-Serine + Pyruvate <=> Hydroxypyruvate + L-Alanine (R00585, EC 2.6.1.51). Catalysed by alanine-glyoxylate transaminase / serine-glyoxylate transaminase / serine-pyruvate transaminase: AGXT.
- L-Threonine <=> L-2-Amino-3-oxobutanoic acid. L-Threonine + NAD+ <=> L-2-Amino-3-oxobutanoic acid + NADH + H+ (R01465, EC 1.1.1.103). Catalysed by threonine 3-dehydrogenase: LOC137228197 (137228197).
- Acetate <=> Acetyl adenylate. ATP + Acetate <=> Diphosphate + Acetyl adenylate (R00316, EC 6.2.1.1). Catalysed by acetyl-CoA synthetase: ACSS1, ACSS2.
- Acetyl adenylate <=> Acetyl-CoA. Acetyl adenylate + CoA <=> AMP + Acetyl-CoA (R00236, EC 6.2.1.1). Catalysed by acetyl-CoA synthetase: ACSS1, ACSS2.
- Acetaldehyde <=> Acetate. Acetaldehyde + NAD+ + H2O <=> Acetate + NADH + H+ (R00710, EC 1.2.1.3). Catalysed by aldehyde dehydrogenase family 9 member A1: ALDH9A1.
- Pyruvate <=> Acetyl-CoA. Pyruvate + CoA + NAD+ <=> Acetyl-CoA + CO2 + NADH + H+ (R00209, EC 1.2.1.104). Catalysed by pyruvate dehydrogenase E1 component subunit beta: PDHB (137232587); dihydrolipoyl dehydrogenase: DLD.
- Pyruvate <=> L-Cysteine. L-Cysteine + H2O <=> Hydrogen sulfide + Pyruvate + Ammonia (R00782, EC 4.4.1.13). Catalysed by kynurenine---oxoglutarate transaminase / cysteine-S-conjugate beta-lyase / glutamine---phenylpyruvate transaminase: KYAT3, KYAT1.
- L-Cystine <=> Thiocysteine. L-Cystine + H2O <=> Pyruvate + Ammonia + Thiocysteine (R02408, EC 4.4.1.13). Catalysed by kynurenine---oxoglutarate transaminase / cysteine-S-conjugate beta-lyase / glutamine---phenylpyruvate transaminase: KYAT3, KYAT1.
- L-Cysteate <=> 3-Sulfopyruvate. L-Cysteate + 2-Oxoglutarate <=> 3-Sulfopyruvate + L-Glutamate (R02433, EC 2.6.1.1). Catalysed by aspartate aminotransferase, mitochondrial: GOT2.
- Mercaptopyruvate <=> L-Cysteine. L-Cysteine + 2-Oxoglutarate <=> Mercaptopyruvate + L-Glutamate (R00895, EC 2.6.1.3). Catalysed by cysteine transaminase: CISD1 (137209053).
- 3-Sulfinylpyruvate <=> 3-Sulfino-L-alanine. 3-Sulfino-L-alanine + 2-Oxoglutarate <=> 3-Sulfinylpyruvate + L-Glutamate (R02619, EC 2.6.1.1). Catalysed by aspartate aminotransferase, mitochondrial: GOT2.
- 3-Sulfino-L-alanine <=> Hypotaurine. 3-Sulfino-L-alanine <=> Hypotaurine + CO2 (R02466, EC 4.1.1.15). Catalysed by glutamate decarboxylase: GAD2, GAD1.
- Taurine <=> L-Cysteate. L-Cysteate <=> Taurine + CO2 (R01682, EC 4.1.1.15). Catalysed by glutamate decarboxylase: GAD2, GAD1.
- Mercaptopyruvate <=> L-Cysteine. L-Cysteine + 2-Oxoglutarate <=> Mercaptopyruvate + Glutamate (R00896, EC 2.6.1.1). Catalysed by aspartate aminotransferase, mitochondrial: GOT2.
- Phosphoenolpyruvate <=> Pyruvate. Nucleoside triphosphate + Pyruvate <=> NDP + Phosphoenolpyruvate (R02320, EC 2.7.1.40). Catalysed by pyruvate kinase: PKM.
- 2-Oxoglutarate <=> Succinyl-CoA. 2-Oxoglutarate + CoA + NAD+ <=> Succinyl-CoA + CO2 + NADH + H+ (R08549, EC 1.2.1.105). Catalysed by 2-oxoglutarate dehydrogenase E1 component: OGDHL, OGDH; dihydrolipoyl dehydrogenase: DLD.
- 2-Methylpropanoyl-CoA <=> 2-Methylprop-2-enoyl-CoA. 2-Methylpropanoyl-CoA + Acceptor <=> 2-Methylprop-2-enoyl-CoA + Reduced acceptor (R02661, EC 1.3.8.7). Catalysed by acyl-CoA dehydrogenase: ACADM.
- 2-Methylprop-2-enoyl-CoA <=> (S)-3-Hydroxyisobutyryl-CoA. 2-Methylprop-2-enoyl-CoA + H2O <=> (S)-3-Hydroxyisobutyryl-CoA (R04224, EC 4.2.1.17). Catalysed by enoyl-CoA hydratase / 3-hydroxyacyl-CoA dehydrogenase / 3,2-trans-enoyl-CoA isomerase: EHHADH; enoyl-CoA hydratase / long-chain 3-hydroxyacyl-CoA dehydrogenase: HADHA.
- (S)-3-Hydroxyisobutyryl-CoA <=> (S)-3-Hydroxyisobutyrate. (S)-3-Hydroxyisobutyryl-CoA + H2O <=> CoA + (S)-3-Hydroxyisobutyrate (R05064, EC 3.1.2.4). Catalysed by 3-hydroxyisobutyryl-CoA hydrolase: HIBCH.
- (S)-3-Hydroxyisobutyrate <=> (S)-Methylmalonate semialdehyde. (S)-3-Hydroxyisobutyrate + NAD+ <=> (S)-Methylmalonate semialdehyde + NADH + H+ (R05066, EC 1.1.1.31). Catalysed by 3-hydroxyisobutyrate dehydrogenase: HIBADH (137229133).
- (S)-Methylmalonate semialdehyde <=> Methylmalonate. (S)-Methylmalonate semialdehyde + NAD+ + H2O <=> Methylmalonate + NADH + H+ (R03869, EC 1.2.1.3). Catalysed by aldehyde dehydrogenase family 9 member A1: ALDH9A1.
- (S)-Methylmalonate semialdehyde <=> Methylmalonate. Methylmalonate + Hydrogen peroxide <=> (S)-Methylmalonate semialdehyde + Oxygen + H2O (R03871, EC 1.2.3.1). Catalysed by aldehyde oxidase: AOX1, LOC137226353.
- (9Z,12Z,15Z)-Octadecatrienoic acid <=> Phosphatidylcholine. Phosphatidylcholine + H2O <=> 1-Acyl-sn-glycero-3-phosphocholine + (9Z,12Z,15Z)-Octadecatrienoic acid (R07859, EC 3.1.1.4). Catalysed by secretory phospholipase A2: PLA2G3 (137203643), PLA2G1B (137204168), PLA2G12B (137209214), PLA2G5 (137216476), LOC137216501 (137216501), PLA2G12A (137223499); phospholipase B1, membrane-associated: PLB1 (137205323); cytosolic phospholipase A2: PLA2G4A (137219825), PLA2G4B (137227760), PLA2G4E (137227785), PLA2G4D (137227790), PLA2G4F (137227807); calcium-independent phospholipase A2: PLA2G6 (137202462).
- Phosphatidylcholine <=> Phosphatidate. Phosphatidylcholine + H2O <=> Phosphatidate + Choline (R01310, EC 3.1.4.4). Catalysed by phospholipase D3/4: PLD3 (137214702), PLD4 (137221798).
- Phenylpyruvate <=> 2-Hydroxy-3-phenylpropenoate (R01378, EC 5.3.2.1). Catalysed by phenylpyruvate tautomerase: MIF (137203599).
- 3-Fumarylpyruvate <=> Fumarate + Pyruvate. 3-Fumarylpyruvate + H2O <=> Fumarate + Pyruvate (R01085, EC 3.7.1.5). Catalysed by acylpyruvate hydrolase: FAHD1 (137207333).
- Gentisate aldehyde <=> 2,5-Dihydroxybenzoate. 2,5-Dihydroxybenzoate + Hydrogen peroxide <=> Gentisate aldehyde + Oxygen + H2O (R02657, EC 1.2.3.1). Catalysed by aldehyde oxidase: AOX1, LOC137226353.
- 3-(4-Hydroxyphenyl)pyruvate <=> 2-Hydroxy-3-(4-hydroxyphenyl)propenoate (R03342, EC 5.3.2.1). Catalysed by phenylpyruvate tautomerase: MIF.
- 4-Coumaryl alcohol <=> p-Hydroxyphenyl lignin (R04007, EC 1.11.1.7). Catalysed by peroxiredoxin 6: LOC137216293 (137216293), PRDX6 (137219713).
- Coniferyl alcohol <=> Guaiacyl lignin (R02596, EC 1.11.1.7). Catalysed by peroxiredoxin 6: LOC137216293, PRDX6.
- Sinapyl alcohol <=> Syringyl lignin (R03919, EC 1.11.1.7). Catalysed by peroxiredoxin 6: LOC137216293, PRDX6.
- 3-Phospho-D-glyceroyl phosphate <=> 2,3-Bisphospho-D-glycerate (R01662, EC 5.4.2.4). Catalysed by bisphosphoglycerate/phosphoglycerate mutase: BPGM.
- 2,3-Bisphospho-D-glycerate <=> 3-Phospho-D-glycerate. 2,3-Bisphospho-D-glycerate + Protein histidine <=> 3-Phospho-D-glycerate + Protein N(tau)-phospho-L-histidine (R01516, EC 5.4.2.11). Catalysed by bisphosphoglycerate/phosphoglycerate mutase: BPGM.
- 2,3-Bisphospho-D-glycerate <=> 2-Phospho-D-glycerate. 2,3-Bisphospho-D-glycerate + H2O <=> 2-Phospho-D-glycerate + Orthophosphate (R09532, EC 3.1.3.80). Catalysed by multiple inositol-polyphosphate phosphatase / 2,3-bisphosphoglycerate 3-phosphatase: MINPP1 (137209037).
- GTP <=> GMP. GTP + H2O <=> GMP + Diphosphate (R00426, EC 3.6.1.9). Catalysed by ectonucleotide pyrophosphatase/phosphodiesterase family member 1/3: ENPP1, ENPP3.
- GDP <=> GTP. GTP + Pyruvate <=> GDP + Phosphoenolpyruvate (R00430, EC 2.7.1.40). Catalysed by pyruvate kinase: PKM.
- GTP <=> 3',5'-Cyclic GMP. GTP <=> 3',5'-Cyclic GMP + Diphosphate (R00434, EC 4.6.1.1, 4.6.1.2). Catalysed by adenylate cyclase 1: ADCY1 (137228800); adenylate cyclase 5: ADCY5 (137225125); guanylate cyclase soluble subunit alpha: GUCY1A1 (137224109), GUCY1A2 (137230814); heat-stable enterotoxin receptor: GUCY2C (137201666); guanylate cyclase 2D/E: GUCY2D (137211705).
- 3',5'-Cyclic GMP <=> GMP. 3',5'-Cyclic GMP + H2O <=> GMP (R01234, EC 3.1.4.17, 3.1.4.35). Catalysed by rod cGMP-specific 3',5'-cyclic phosphodiesterase subunit alpha: PDE6A (137220839); calcium/calmodulin-dependent 3',5'-cyclic nucleotide phosphodiesterase: PDE1B (137202019), PDE1A (137226442), PDE1C (137229168); rod cGMP-specific 3',5'-cyclic phosphodiesterase subunit beta: PDE6B (137223062); cone cGMP-specific 3',5'-cyclic phosphodiesterase subunit alpha': PDE6C (137208976); retinal rod rhodopsin-sensitive cGMP 3',5'-cyclic phosphodiesterase subunit delta: PDE6D (137226102); retinal cone rhodopsin-sensitive cGMP 3',5'-cyclic phosphodiesterase subunit gamma: PDE6H (137202774); cGMP-specific 3',5'-cyclic phosphodiesterase: PDE5A (137223453); cAMP and cAMP-inhibited cGMP 3',5'-cyclic phosphodiesterase 10: PDE10A (137204354).
- Guanine <=> GMP. GMP + Diphosphate <=> Guanine + 5-Phospho-alpha-D-ribose 1-diphosphate (R01229, EC 2.4.2.8). Catalysed by hypoxanthine phosphoribosyltransferase: HPRT1 (137216357).
- Xanthine <=> Xanthosine 5'-phosphate. Xanthosine 5'-phosphate + Diphosphate <=> Xanthine + 5-Phospho-alpha-D-ribose 1-diphosphate (R02142, EC 2.4.2.8). Catalysed by hypoxanthine phosphoribosyltransferase: HPRT1.
- Xanthosine 5'-phosphate <=> Xanthosine. Xanthosine 5'-phosphate + H2O <=> Xanthosine + Orthophosphate (R02719, EC 3.1.3.5). Catalysed by 5'-nucleotidase: NT5C1B, NT5DC4, NT5C2, NT5M, NT5C, NT5C1A.
- 1,7-Dimethylxanthine <=> 5-Acetylamino-6-formylamino-3-methyluracil (R07940, EC 2.3.1.5). Catalysed by arylamine N-acetyltransferase: LOC137216156 (137216156).
- 1,7-Dimethylxanthine <=> 1,7-Dimethyluric acid. 1,7-Dimethylxanthine + Oxygen + H2O <=> 1,7-Dimethyluric acid + Hydrogen peroxide (R07977, EC 1.17.3.2). Catalysed by xanthine dehydrogenase/oxidase: XDH.
- Deoxyguanosine <=> dGMP. dGMP + H2O <=> Deoxyguanosine + Orthophosphate (R01968, EC 3.1.3.5). Catalysed by 5'-nucleotidase: NT5C1B, NT5DC4, NT5C2, NT5M, NT5C, NT5C1A.
- Dihydrofolate <=> Folate. Dihydrofolate + NAD+ <=> Folate + NADH + H+ (R02235, EC 1.5.1.3). Catalysed by dihydrofolate reductase: LOC137206720, DHFR.
- Folate <=> Tetrahydrofolate. Tetrahydrofolate + 2 NAD+ <=> Folate + 2 NADH + 2 H+ (R00937, EC 1.5.1.3). Catalysed by dihydrofolate reductase: LOC137206720, DHFR.
- Tetrahydrofolate <=> 10-Formyltetrahydrofolate. 10-Formyltetrahydrofolate + NADP+ + H2O <=> Tetrahydrofolate + CO2 + NADPH + H+ (R00941, EC 1.5.1.6). Catalysed by formyltetrahydrofolate dehydrogenase: ALDH1L2 (137202358), ALDH1L1 (137232864).
- 5,10-Methylenetetrahydrofolate <=> 5-Methyltetrahydrofolate. 5-Methyltetrahydrofolate + NADP+ <=> 5,10-Methylenetetrahydrofolate + NADPH + H+ (R01224, EC 1.5.1.53). Catalysed by methylenetetrahydrofolate reductase (NADPH): MTHFR (137215463).
- Tetrahydrofolate <=> 5,10-Methenyltetrahydrofolate. 5'-Phosphoribosylglycinamide + 5,10-Methenyltetrahydrofolate + H2O <=> 5'-Phosphoribosyl-N-formylglycinamide + Tetrahydrofolate (R04326, EC 2.1.2.2). Catalysed by phosphoribosylamine--glycine ligase / phosphoribosylglycinamide formyltransferase / phosphoribosylformylglycinamidine cyclo-ligase: GART.
- Folate <=> Tetrahydrofolate. Tetrahydrofolate + 2 NADP+ <=> Folate + 2 NADPH + 2 H+ (R00940, EC 1.5.1.3). Catalysed by dihydrofolate reductase: LOC137206720, DHFR.
- Dihydrofolate <=> Folate. Dihydrofolate + NADP+ <=> Folate + NADPH + H+ (R02236, EC 1.5.1.3). Catalysed by dihydrofolate reductase: LOC137206720, DHFR.
- AMP <=> Adenosine. ATP + Adenosine <=> ADP + AMP (R00185, EC 2.7.1.20). Catalysed by adenosine kinase: ADK (137209174).
- ATP <=> AMP. ATP + H2O <=> AMP + Diphosphate (R00087, EC 3.6.1.9). Catalysed by ectonucleotide pyrophosphatase/phosphodiesterase family member 1/3: ENPP1, ENPP3.
- ATP <=> 3',5'-Cyclic AMP. ATP <=> 3',5'-Cyclic AMP + Diphosphate (R00089, EC 4.6.1.1). Catalysed by adenylate cyclase 1: ADCY1; adenylate cyclase 5: ADCY5.
- 3',5'-Cyclic AMP <=> AMP. 3',5'-Cyclic AMP + H2O <=> AMP (R00191, EC 3.1.4.17, 3.1.4.53). Catalysed by cAMP-specific phosphodiesterase 4: PDE4B (137218832), PDE4D (137221313), PDE4C (137222271), PDE4A (137222473); calcium/calmodulin-dependent 3',5'-cyclic nucleotide phosphodiesterase: PDE1B, PDE1A, PDE1C; high affinity cAMP-specific and IBMX-insensitive 3',5'-cyclic phosphodiesterase 8: PDE8A (137202370), PDE8B (137221411); cAMP and cAMP-inhibited cGMP 3',5'-cyclic phosphodiesterase 10: PDE10A.
- dATP <=> dADP. dATP + Pyruvate <=> dADP + Phosphoenolpyruvate (R01138, EC 2.7.1.40). Catalysed by pyruvate kinase: PKM.
- dAMP <=> Deoxyadenosine. dAMP + H2O <=> Deoxyadenosine + Orthophosphate (R02088, EC 3.1.3.5). Catalysed by 5'-nucleotidase: NT5C1B, NT5DC4, NT5C2, NT5M, NT5C, NT5C1A.
- IMP <=> Hypoxanthine. IMP + Diphosphate <=> Hypoxanthine + 5-Phospho-alpha-D-ribose 1-diphosphate (R01132, EC 2.4.2.8). Catalysed by hypoxanthine phosphoribosyltransferase: HPRT1.
- IMP <=> GMP. IMP + Ammonia + NADP+ <=> GMP + NADPH + H+ (R01134, EC 1.7.1.7). Catalysed by GMP reductase: GMPR (137231588).
- 3-Methyl-2-oxobutanoic acid <=> [Dihydrolipoyllysine-residue (2-methylpropanoyl)transferase] S-(2-methylpropanoyl)dihydrolipoyllysine. 3-Methyl-2-oxobutanoic acid + Enzyme N6-(lipoyl)lysine <=> [Dihydrolipoyllysine-residue (2-methylpropanoyl)transferase] S-(2-methylpropanoyl)dihydrolipoyllysine + CO2 (R01701, EC 1.2.4.4). Catalysed by 2-oxoisovalerate dehydrogenase E1 component subunit alpha: BCKDHA.
- 2-Oxobutanoate <=> 2-(alpha-Hydroxypropyl)thiamine diphosphate. 2-Oxobutanoate + Thiamin diphosphate <=> 2-(alpha-Hydroxypropyl)thiamine diphosphate + CO2 (R10996, EC 1.2.4.4). Catalysed by 2-oxoisovalerate dehydrogenase E1 component subunit alpha: BCKDHA.
- 2-(alpha-Hydroxypropyl)thiamine diphosphate <=> Enzyme N6-(S-propyldihydrolipoyl)lysine. 2-(alpha-Hydroxypropyl)thiamine diphosphate + Enzyme N6-(lipoyl)lysine <=> Enzyme N6-(S-propyldihydrolipoyl)lysine + Thiamin diphosphate (R10997, EC 1.2.4.4). Catalysed by 2-oxoisovalerate dehydrogenase E1 component subunit alpha: BCKDHA.
- (S)-3-Methyl-2-oxopentanoic acid <=> [Dihydrolipoyllysine-residue (2-methylpropanoyl)transferase] S-(2-methylbutanoyl)dihydrolipoyllysine. (S)-3-Methyl-2-oxopentanoic acid + Enzyme N6-(lipoyl)lysine <=> [Dihydrolipoyllysine-residue (2-methylpropanoyl)transferase] S-(2-methylbutanoyl)dihydrolipoyllysine + CO2 (R04225, EC 1.2.4.4). Catalysed by 2-oxoisovalerate dehydrogenase E1 component subunit alpha: BCKDHA.
- D-Fructose <=> D-Fructose 6-phosphate. ATP + D-Fructose <=> ADP + D-Fructose 6-phosphate (R00760, EC 2.7.1.1). Catalysed by hexokinase: HK2, HK1, HKDC1, HK3.
- D-Fructose 1-phosphate <=> Glycerone phosphate. D-Fructose 1-phosphate <=> Glycerone phosphate + D-Glyceraldehyde (R02568, EC 4.1.2.13). Catalysed by fructose-bisphosphate aldolase, class I: ALDOA, ALDOC, ALDOB.
- alpha-D-Glucose <=> beta-D-Glucose (R01602, EC 5.1.3.3). Catalysed by aldose 1-epimerase: GALM.
- beta-D-Glucose <=> beta-D-Glucose 6-phosphate. ATP + beta-D-Glucose <=> ADP + beta-D-Glucose 6-phosphate (R01600, EC 2.7.1.1). Catalysed by hexokinase: HK2, HK1, HKDC1, HK3.
- alpha-D-Glucose <=> Dextrin. Dextrin + H2O <=> D-Glucose + Dextrin (R01791, EC 3.2.1.10). Catalysed by sucrase-isomaltase: SI (137224424).
- alpha-D-Glucose 6-phosphate <=> alpha-D-Glucose. alpha-D-Glucose 6-phosphate + H2O <=> alpha-D-Glucose + Orthophosphate (R01788, EC 3.1.3.9). Catalysed by glucose-6-phosphatase: G6PC1 (137212628), G6PC3 (137212629), G6PC2 (137225848).
- (Man)1 (Ser/Thr)1 <=> (GlcNAc)1 (Man)1 (Ser/Thr)1. UDP-N-acetyl-D-glucosamine + G13027 <=> UDP + G13026 (R07619, EC 2.4.1.-). Catalysed by beta-1,2-N-acetylglucosaminyltransferase: POMGNT1 (137218684).
- CTP <=> CMP. CTP + H2O <=> CMP + Diphosphate (R00515, EC 3.6.1.9). Catalysed by ectonucleotide pyrophosphatase/phosphodiesterase family member 1/3: ENPP1, ENPP3.
- CMP <=> Cytidine. CMP + H2O <=> Cytidine + Orthophosphate (R00511, EC 3.1.3.5). Catalysed by 5'-nucleotidase: NT5C1B, NT5DC4, NT5C2, NT5M, NT5C, NT5C1A.
- Cytidine <=> Uridine. Cytidine + H2O <=> Uridine + Ammonia (R01878, EC 3.5.4.5). Catalysed by cytidine deaminase: CDA (137216754).
- CMP <=> Cytidine. ATP + Cytidine <=> ADP + CMP (R00513, EC 2.7.1.48). Catalysed by uridine kinase: UCKL1 (137208209), UCK2 (137219631), UCK1 (137227323).
- CMP <=> Cytidine. UTP + Cytidine <=> UDP + CMP (R00516). Catalysed by uridine kinase: UCKL1, UCK2, UCK1.
- CMP <=> Cytidine. GTP + Cytidine <=> GDP + CMP (R00517, EC 2.7.1.48). Catalysed by uridine kinase: UCKL1, UCK2, UCK1.
- CMP <=> Cytidine. dATP + Cytidine <=> dADP + CMP (R01548). Catalysed by uridine kinase: UCKL1, UCK2, UCK1.
- CMP <=> Cytidine. dGTP + Cytidine <=> dGDP + CMP (R02091). Catalysed by uridine kinase: UCKL1, UCK2, UCK1.
- CMP <=> Cytidine. dCTP + Cytidine <=> dCDP + CMP (R02371). Catalysed by uridine kinase: UCKL1, UCK2, UCK1.
- CMP <=> Cytidine. dUTP + Cytidine <=> dUDP + CMP (R02372). Catalysed by uridine kinase: UCKL1, UCK2, UCK1.
- dUDP <=> dUMP. ATP + dUMP <=> ADP + dUDP (R02098, EC 2.7.4.9). Catalysed by dTMP kinase: DTYMK.
- L-Lysine + Biotin <=> Biocytin. Biocytin + H2O <=> Biotin + L-Lysine (R01077, EC 3.5.1.12). Catalysed by biotinidase: BTD (137224647).
- D-Proline <=> 1-Pyrroline-2-carboxylate. D-Proline + Oxygen <=> 1-Pyrroline-2-carboxylate + Hydrogen peroxide (R02894, EC 1.4.3.3). Catalysed by D-amino-acid oxidase: DAO.
- Cadaverine <=> 5-Aminopentanal. Cadaverine + H2O + Oxygen <=> 5-Aminopentanal + Ammonia + Hydrogen peroxide (R06740, EC 1.4.3.21). Catalysed by primary-amine oxidase: AOC3 (137212614), AOC2 (137212615).
- (S)-2,3,4,5-Tetrahydropyridine-2-carboxylate <=> L-Pipecolate. L-Pipecolate + Oxygen <=> (S)-2,3,4,5-Tetrahydropyridine-2-carboxylate + Hydrogen peroxide (R02204, EC 1.5.3.7). Catalysed by sarcosine oxidase / L-pipecolate oxidase: PIPOX.
- L-Serine <=> D-Serine (R00589, EC 5.1.1.18). Catalysed by serine racemase: SRR (137212500).
- L-Serine <=> L-Cysteine. L-Serine + Hydrogen sulfide <=> L-Cysteine + H2O (R00891, EC 4.2.1.22). Catalysed by cystathionine beta-synthase: CBS.
- Chitin <=> N-Acetyl-D-glucosamine. Chitin + H2O <=> N-Acetyl-D-glucosamine + Chitin (R01206, EC 3.2.1.14). Catalysed by chitinase: CHIA (137211147).
- Chitin <=> Chitobiose. Chitin + H2O <=> Chitobiose + Chitin (R02334, EC 3.2.1.14). Catalysed by chitinase: CHIA.
- Uroporphyrinogen I <=> Coproporphyrinogen I. Uroporphyrinogen I <=> Coproporphyrinogen I + 4 CO2 (R04972, EC 4.1.1.37). Catalysed by uroporphyrinogen decarboxylase: UROD.
- Heme <=> Heme O. Heme + H2O + trans,trans-Farnesyl diphosphate <=> Heme O + Diphosphate (R07411, EC 2.5.1.141). Catalysed by heme o synthase: COX10 (137212399).
